One subsystem of Path2Models BMID000000140743, a genome-scale metabolic model of Cellulomonas flavigena (strain ATCC 482 / DSM 20109 / NCIB 8073 / NRS 134): 78 reactions and 77 genes.
The model assigns no subsystems; reactions are grouped by the KEGG pathway of their KEGG reaction, so a group may be only a fragment of its pathway. Arrows are two-way because the pipeline did not curate directions.

- UDP + ADP <=> ATP + UMP(2-) in the intracellular. ATP:UMP phosphotransferase (EC 2.7.4.14, 2.7.4.22, 2.7.4.25, 2.7.4.4), encoded by Cfla_1486 or Cfla_1926 or MetaCyc_GHDJ_1958_MONOMER or MetaCyc_GHDJ_1510_MONOMER.
- uracil + 5-phosphoribosyl diphosphate <=> diphosphate(3-) + UMP(2-) in the intracellular. UMP:diphosphate phospho-alpha-D-ribosyltransferase (EC 2.4.2.9), encoded by Cfla_0482 or Cfla_1841 or MetaCyc_GHDJ_486_MONOMER or MetaCyc_GHDJ_1872_MONOMER.
- orotate + 5-phosphoribosyl diphosphate <=> diphosphate(3-) + orotidine 5'-phosphate(3-) in the intracellular. Orotidine-5'-phosphate:diphosphate phospho-alpha-D-ribosyl-transferase (EC 2.4.2.10), encoded by Cfla_2976 or MetaCyc_GHDJ_3026_MONOMER.
- H(+) + orotidine 5'-phosphate(3-) <=> CO(2) + UMP(2-) in the intracellular. orotidine-5'-phosphate carboxy-lyase (UMP-forming) (EC 4.1.1.23), encoded by Cfla_1847 or MetaCyc_GHDJ_1878_MONOMER.
- 2 H(+) + H2O + N-carbamoyl-beta-alaninate <=> CO(2) + beta-alanine zwitterion + NH4(+) in the intracellular. N-Carbamoyl-beta-alanine amidohydrolase (EC 3.5.1.6), encoded by MetaCyc_GHDJ_1455_MONOMER.
- H(+) + H2O + CTP(3-) <=> UTP (3-) + NH4(+) in the intracellular. CTP aminohydrolase (EC 3.5.4.13), encoded by Cfla_0147.
- 2 H(+) + CTP(3-) + ADP + phosphate <=> UTP (3-) + NH4(+) + ATP in the intracellular. UTP:ammonia ligase (ADP-forming) (EC 6.3.4.2), encoded by Cfla_1664.
- H(+) + H2O + cytidine <=> NH4(+) + uridine in the intracellular. Cytidine aminohydrolase (EC 3.5.4.5), encoded by Cfla_1024 or MetaCyc_GHDJ_1037_MONOMER.
- H(+) + H2O + dCTP(3-) <=> NH4(+) + dUTP(3-) in the intracellular. dCTP aminohydrolase (EC 3.5.4.13, 3.5.4.14), encoded by Cfla_0147 or MetaCyc_GHDJ_150_MONOMER.
- 2 H(+) + dUDP + UMP(2-) <=> uridine + dUTP(3-) in the intracellular. dUTP:uridine 5'-phosphotransferase (EC 2.7.1.48), encoded by Cfla_0431 or Cfla_2538.
- 2 H(+) + CMP + dUDP <=> cytidine + dUTP(3-) in the intracellular. dUTP:cytidine 5'-phosphotransferase (EC 2.7.1.48), encoded by Cfla_0431 or Cfla_2538.
- H(+) + CMP + ADP <=> ATP + cytidine in the intracellular. ATP:cytidine 5'-phosphotransferase (EC 2.7.1.-, 2.7.1.48, 2.7.1.76), encoded by Cfla_0431 or Cfla_2538.
- 2 H(+) + UDP + CMP <=> UTP (3-) + cytidine in the intracellular. UTP:cytidine 5'-phosphotransferase (EC 2.7.1.48), encoded by Cfla_0431 or Cfla_2538.
- H(+) + cytidine + GTP <=> H(+) + GDP(2-) + CMP in the intracellular. GTP:cytidine 5'-phosphotransferase (EC 2.7.1.-, 2.7.1.48), encoded by Cfla_0431 or Cfla_2538.
- H(+) + uridine + GTP <=> H(+) + GDP(2-) + UMP(2-) in the intracellular. GTP:uridine 5'-phosphotransferase (EC 2.7.1.48), encoded by Cfla_0431 or Cfla_2538 or MetaCyc_GHDJ_435_MONOMER or MetaCyc_GHDJ_3643_MONOMER.
- H(+) + ADP + UMP(2-) <=> uridine + ATP in the intracellular. ATP:uridine 5'-phosphotransferase (EC 2.7.1.48), encoded by Cfla_0431 or Cfla_2538 or MetaCyc_GHDJ_435_MONOMER or MetaCyc_GHDJ_3643_MONOMER.
- 2 H(+) + UDP + UMP(2-) <=> UTP (3-) + uridine in the intracellular. UTP:uridine 5'-phosphotransferase (EC 2.7.1.48), encoded by Cfla_0431 or Cfla_2538.
- 2 H(+) + UMP(2-) + IDP <=> uridine + ITP(3-) in the intracellular. ITP:uridine 5'-phosphotransferase (EC 2.7.1.48), encoded by Cfla_0431 or Cfla_2538.
- 2 H(+) + CMP + IDP <=> cytidine + ITP(3-) in the intracellular. ITP:cytidine 5'-phosphotransferase (EC 2.7.1.48), encoded by Cfla_0431 or Cfla_2538.
- H(+) + CMP + dADP <=> dATP + cytidine in the intracellular. dATP:cytidine 5'-phosphotransferase (EC 2.7.1.48), encoded by Cfla_0431 or Cfla_2538.
- 2 H(+) + CMP + dGDP <=> cytidine + dGTP(3-) in the intracellular. dGTP:cytidine 5'-phosphotransferase (EC 2.7.1.48), encoded by Cfla_0431 or Cfla_2538.
- 2 H(+) + dTDP + CMP <=> cytidine + dTTP(3-) in the intracellular. dTTP:cytidine 5'-phosphotransferase (EC 2.7.1.48), encoded by Cfla_0431 or Cfla_2538.
- 2 H(+) + CMP + dCDP <=> cytidine + dCTP(3-) in the intracellular. dCTP:cytidine 5'-phosphotransferase (EC 2.7.1.48), encoded by Cfla_0431 or Cfla_2538.
- H2O + CMP <=> cytidine + phosphate in the intracellular. Cytidine-5'-monophosphate phosphohydrolase (EC 3.1.3.1, 3.1.3.2, 3.1.3.5), encoded by Cfla_1631.
- 2 H(+) + dCDP + UMP(2-) <=> uridine + dCTP(3-) in the intracellular. dCTP:uridine 5'-phosphotransferase (EC 2.7.1.48), encoded by Cfla_0431 or Cfla_2538.
- thioredoxin + CTP(3-) <=> thioredoxin disulfide + H2O + dCTP(3-) in the intracellular. 2'-Deoxyuridine 5'-triphosphate:oxydized-thioredoxin 2'-oxidoreductase (EC 1.17.4.2), encoded by Cfla_2768.
- H(+) + ATP + dCDP <=> dCTP(3-) + ADP in the intracellular. ATP:dCDP phosphotransferase (EC 2.7.4.6), encoded by Cfla_1461 or MetaCyc_GHDJ_1485_MONOMER.
- diphosphate(3-) + DNA <=> dCTP(3-) + DNA in the intracellular. Deoxycytidine triphosphate:DNA deoxynucleotidyltransferase (DNA-directed) (EC 2.7.7.7), encoded by Cfla_0002 or Cfla_0576 or Cfla_1606 or Cfla_1969 or Cfla_2071 or Cfla_2228 or Cfla_3029 or Cfla_3125.
- diphosphate(3-) + DNA <=> dTTP(3-) + DNA in the intracellular. deoxythymidine triphosphate:DNA deoxynucleotidyltransferase (DNA-directed) (EC 2.7.7.7), encoded by Cfla_0002 or Cfla_0576 or Cfla_1606 or Cfla_1969 or Cfla_2071 or Cfla_2228 or Cfla_3029 or Cfla_3125.
- 2 H(+) + dTDP + UMP(2-) <=> uridine + dTTP(3-) in the intracellular. dTTP:uridine 5'-phosphotransferase (EC 2.7.1.48), encoded by Cfla_0431 or Cfla_2538.
- H(+) + dTDP + ATP <=> dTTP(3-) + ADP in the intracellular. ATP:dTDP phosphotransferase (EC 2.7.4.6), encoded by Cfla_1461 or MetaCyc_GHDJ_1485_MONOMER.
- H(+) + dADP + UMP(2-) <=> dATP + uridine in the intracellular. dATP:uridine 5'-phosphotransferase (EC 2.7.1.48), encoded by Cfla_0431 or Cfla_2538.
- 2 H(+) + dGDP + UMP(2-) <=> uridine + dGTP(3-) in the intracellular. dGTP:uridine 5'-phosphotransferase (EC 2.7.1.48), encoded by Cfla_0431 or Cfla_2538.
- H2O + UMP(2-) <=> uridine + phosphate in the intracellular. Uridine 5'-monophosphate phosphohydrolase (EC 3.1.3.1, 3.1.3.2, 3.1.3.25, 3.1.3.31, 3.1.3.5, 3.1.4.16), encoded by Cfla_1631.
- uridine + phosphate <=> uracil + alpha-D-ribose 1-phosphate(2-) in the intracellular. Uridine:phosphate alpha-D-ribosyltransferase (EC 2.4.2.2, 2.4.2.3), no gene assigned.
- 2'-deoxyuridine + phosphate <=> uracil + 2-deoxy-alpha-D-ribose 1-phosphate(2-) in the intracellular. deoxyuridine:orthophosphate 2-deoxy-D-ribosyltransferase (EC 2.4.2.1, 2.4.2.2, 2.4.2.23, 2.4.2.4), encoded by Cfla_1031 or Cfla_1025 or MetaCyc_GHDJ_1038_MONOMER.
- thymidine + phosphate <=> thymine + 2-deoxy-alpha-D-ribose 1-phosphate(2-) in the intracellular. thymidine:phosphate deoxy-alpha-D-ribosyltransferase (EC 2.4.2.2, 2.4.2.4), encoded by Cfla_1025 or MetaCyc_GHDJ_1038_MONOMER.
- H(+) + thymine + NADPH <=> NADP(+) + 5,6-dihydrothymine in the intracellular. 5,6-Dihydrothymine:NADP+ oxidoreductase (EC 1.3.1.2), no gene assigned.
- H2O + 5,6-dihydrothymine <=> H(+) + 3-ureido-isobutyrate in the intracellular. 5,6-Dihydrothymine amidohydrolase (EC 3.5.2.2), encoded by Cfla_1432 or MetaCyc_GHDJ_1456_MONOMER.
- H(+) + thioredoxin disulfide + NADPH <=> thioredoxin + NADP(+) in the intracellular. NADPH:oxidized-thioredoxin oxidoreductase (EC 1.6.4.5, 1.8.1.9), encoded by Cfla_3650 or Cfla_3717 or MetaCyc_GHDJ_3704_MONOMER or MetaCyc_GHDJ_3771_MONOMER.
- H(+) + 3-oxopropanoate + NADPH <=> NADP(+) + 3-hydroxypropanoate in the intracellular. 3-hydroxypropionate:NADP+ oxidoreductase (EC 1.1.1.-, 1.1.1.298), encoded by Cfla_2595.
- H(+) + uracil + NADPH <=> NADP(+) + 5,6-dihydrouracil in the intracellular. 5,6-Dihydrouracil:NADP+ oxidoreductase (EC 1.3.1.1, 1.3.1.2), no gene assigned.
- H2O + 5,6-dihydrouracil <=> H(+) + N-carbamoyl-beta-alaninate in the intracellular. 5,6-Dihydrouracil amidohydrolase (EC 3.5.2.2), encoded by Cfla_1432 or MetaCyc_GHDJ_1456_MONOMER.
- thioredoxin + UDP <=> thioredoxin disulfide + H2O + dUDP in the intracellular. 2'-Deoxyuridine 5'-diphosphate:oxidized-thioredoxin 2'-oxidoreductase (EC 1.17.4.1), encoded by Cfla_0448 or Cfla_0450 or MetaCyc_GHDJ_452_MONOMER or MetaCyc_GHDJ_454_MONOMER.
- H(+) + ATP + dUDP <=> dUTP(3-) + ADP in the intracellular. ATP:dUDP phosphotransferase (EC 2.7.4.6), encoded by Cfla_1461 or MetaCyc_GHDJ_1485_MONOMER.
- thioredoxin disulfide + H2O + dUTP(3-) <=> UTP (3-) + thioredoxin in the intracellular. 2'-Deoxyuridine 5'-triphosphate:oxydized-thioredoxin 2'-oxidoreductase (EC 1.17.4.2), encoded by Cfla_2768.
- thioredoxin + CDP <=> thioredoxin disulfide + H2O + dCDP in the intracellular. 2'-Deoxycytidine diphosphate:oxidized-thioredoxin 2'-oxidoreductase (EC 1.17.4.1), encoded by Cfla_0448 or Cfla_0450.
- dCDP + ADP <=> dCMP(2-) + ATP in the intracellular. ATP:dCMP phosphotransferase (EC 2.7.4.14, 2.7.4.25, 2.7.4.-), encoded by Cfla_1926 or MetaCyc_GHDJ_1958_MONOMER.
- H2O + dCMP(2-) <=> 2'-deoxycytidine + phosphate in the intracellular. 2'-Deoxycytidine 5'-monophosphate phosphohydrolase (EC 3.1.3.-, 3.1.3.5), encoded by Cfla_1631.
- H(+) + H2O + 2'-deoxycytidine <=> NH4(+) + 2'-deoxyuridine in the intracellular. Deoxycytidine aminohydrolase (EC 3.5.4.14, 3.5.4.5), encoded by Cfla_1024.
- H(+) + dUMP + ADP <=> ATP + 2'-deoxyuridine in the intracellular. ATP:deoxyuridine 5'-phosphotransferase (EC 2.7.1.21, 2.7.1.76), encoded by Cfla_1697 or MetaCyc_GHDJ_1724_MONOMER.
- H(+) + H2O + cytosine <=> NH4(+) + uracil in the intracellular. Cytosine aminohydrolase (EC 3.5.4.1), no gene assigned.
- H2O + dCDP <=> H(+) + dCMP(2-) + phosphate in the intracellular. dCDP nucleotidohydrolase (EC 3.6.1.12, 3.6.1.15, 3.6.1.19, 3.6.1.6, 3.6.1.9), encoded by Cfla_1926.
- diphosphate(3-) + A 3'-phosphopolynucleotide <=> UTP (3-) + A 3'-phosphopolynucleotide in the intracellular. UTP:RNA uridylyltransferase (EC 2.7.7.48, 2.7.7.52, 2.7.7.6), encoded by Cfla_1851 or Cfla_2626 or Cfla_2666 or Cfla_2667.
- UDP + A 3'-phosphopolynucleotide <=> A 3'-phosphopolynucleotide + phosphate in the intracellular. polyribonucleotide:phosphate uridylyltransferase (EC 2.7.7.8), encoded by Cfla_0035 or Cfla_1518.
- A 3'-phosphopolynucleotide + CTP(3-) <=> diphosphate(3-) + A 3'-phosphopolynucleotide in the intracellular. CTP:RNA cytidylyltransferase (DNA-directed) (EC 2.7.7.48, 2.7.7.6), encoded by Cfla_1851 or Cfla_2626 or Cfla_2666 or Cfla_2667.
- CDP + A 3'-phosphopolynucleotide <=> A 3'-phosphopolynucleotide + phosphate in the intracellular. polyribonucleotide:phosphate cytidylyltransferase (EC 2.7.7.8), encoded by Cfla_0035 or Cfla_1518.
- H2O + dUTP(3-) <=> H(+) + diphosphate(3-) + dUMP in the intracellular. dUTP nucleotidohydrolase (EC 3.6.1.19, 3.6.1.23), encoded by Cfla_1703 or Cfla_0902 or Cfla_1327 or MetaCyc_GHDJ_1730_MONOMER.
- dUDP + ADP <=> dUMP + ATP in the intracellular. ATP:dUMP phosphotransferase (EC 2.7.4.14, 2.7.4.22, 2.7.4.25, 2.7.4.4, 2.7.4.9, 2.7.4.-), encoded by Cfla_0575.
- (6R)-5,10-methylenetetrahydrofolate + dUMP <=> dTMP + dihydrofolate(2-) in the intracellular. 5,10-Methylenetetrahydrofolate:dUMP C-methyltransferase (EC 2.1.1.45), encoded by Cfla_1527 or MetaCyc_GHDJ_1551_MONOMER.
- dTDP + ADP <=> dTMP + ATP in the intracellular. ATP:dTMP phosphotransferase (EC 2.7.4.12, 2.7.4.9), encoded by Cfla_0575 or MetaCyc_GHDJ_582_MONOMER.
- H2O + dTMP <=> thymidine + phosphate in the intracellular. Thymidylate 5'-phosphohydrolase (EC 3.1.3.35, 3.1.3.5), encoded by Cfla_1631.
- H(+) + dTMP + ADP <=> ATP + thymidine in the intracellular. ATP:thymidine 5'-phosphotransferase (EC 2.7.1.21), encoded by Cfla_1697 or MetaCyc_GHDJ_1724_MONOMER.
- H(+) + diphosphate(3-) + UMP(2-) <=> UTP (3-) + H2O in the intracellular. Uridine triphosphate pyrophosphohydrolase (EC 3.1.3.31, 3.1.4.1, 3.6.1.19, 3.6.1.23, 3.6.1.8, 3.6.1.9), encoded by Cfla_0902 or Cfla_1327.
- H(+) + UDP + ATP <=> UTP (3-) + ADP in the intracellular. ATP:UDP phosphotransferase (EC 2.7.4.6), encoded by Cfla_1461.
- 2 H(+) + CTP(3-) + ADP + L-glutamate + phosphate <=> UTP (3-) + H2O + ATP + L-glutamine zwitterion in the intracellular. UTP:L-glutamine amido-ligase (ADP-forming) (EC 6.3.4.2), encoded by Cfla_1664 or MetaCyc_GHDJ_1691_MONOMER.
- H2O + 2 ATP + L-glutamine zwitterion + bicarbonate <=> 2 H(+) + carbamoyl phosphate(2-) + 2 ADP + L-glutamate + phosphate in the intracellular. hydrogen-carbonate:L-glutamine amido-ligase (ADP-forming, carbamate-phosphorylating) (EC 6.3.5.5), encoded by Cfla_1270 or Cfla_1845 or Cfla_1846 or MetaCyc_GHDJ_1047_MONOMER or MetaCyc_GHDJ_1877_MONOMER or MetaCyc_GHDJ_1876_MONOMER.
- H(+) + N-carbamoyl-L-aspartate(2-) + phosphate <=> carbamoyl phosphate(2-) + L-aspartate(1-) in the intracellular. carbamoyl-phosphate:L-aspartate carbamoyltransferase (EC 2.1.3.2), encoded by Cfla_1842 or MetaCyc_GHDJ_1873_MONOMER.
- H(+) + H(+) + UDP + phosphate <=> UTP (3-) + H2O in the intracellular. UTP phosphohydrolase (EC 3.1.3.31, 3.1.3.8, 3.6.1.15, 3.6.1.28, 3.6.1.3, 3.6.1.39, 3.6.1.5, 3.6.1.6, 3.6.1.9, 3.6.3.44, 3.6.4.1, 3.6.4.12, 3.6.4.13, 3.6.4.2, 3.6.4.8, 3.6.4.9), no gene assigned.
- UDP + H2O <=> H(+) + UMP(2-) + phosphate in the intracellular. UDP phosphohydrolase (EC 3.1.3.31, 3.6.1.15, 3.6.1.22, 3.6.1.42, 3.6.1.5, 3.6.1.6, 3.6.1.9, 3.6.4.9), no gene assigned.
- orotate + succinate(2-) <=> (S)-dihydroorotate + fumarate(2-) in the intracellular. (S)-dihydroorotate:fumarate oxidoreductase (EC 1.3.98.1), encoded by Cfla_2095 or MetaCyc_GHDJ_2129_MONOMER.
- H2O + (S)-dihydroorotate <=> H(+) + N-carbamoyl-L-aspartate(2-) in the intracellular. (S)-dihydroorotate amidohydrolase (EC 3.5.2.3), encoded by Cfla_1843 or MetaCyc_GHDJ_1874_MONOMER.
- orotate + a quinol <=> a quinone + (S)-dihydroorotate in the intracellular. (S)-dihydroorotate:quinone oxidoreductase (EC 1.3.5.2), encoded by Cfla_2095.
- H(+) + NADH(2-) + orotate <=> (S)-dihydroorotate + NAD(+) in the intracellular. (S)-dihydroorotate:NAD+ oxidoreductase (EC 1.3.1.14, 1.3.3.2, 1.3.99.11), encoded by Cfla_2095.
- H(+) + CDP + ATP <=> CTP(3-) + ADP in the intracellular. ATP:CDP phosphotransferase (EC 2.7.4.3, 2.7.4.6), encoded by Cfla_1461 or MetaCyc_GHDJ_1485_MONOMER.
- H2O + CTP(3-) <=> H(+) + CDP + phosphate in the intracellular. CTP phosphohydrolase (EC 3.1.3.2, 3.1.3.8, 3.1.4.16, 3.1.4.37, 3.6.1.15, 3.6.1.28, 3.6.1.3, 3.6.1.5, 3.6.1.6, 3.6.1.9, 3.6.3.44, 3.6.4.1, 3.6.4.12, 3.6.4.13, 3.6.4.2, 3.6.4.8, 3.6.4.9), no gene assigned.
- CDP + ADP <=> ATP + CMP in the intracellular. ATP:CMP phosphotransferase (EC 2.7.4.14, 2.7.4.25, 2.7.4.3), encoded by Cfla_1926 or MetaCyc_GHDJ_1958_MONOMER.
- H2O + CDP <=> H(+) + CMP + phosphate in the intracellular. CDP phosphohydrolase (EC 3.1.3.2, 3.1.3.31, 3.1.4.16, 3.1.4.37, 3.6.1.15, 3.6.1.5, 3.6.1.6, 3.6.1.9, 3.6.4.9), no gene assigned.

Genes: Cfla_0448, Cfla_0450, MetaCyc_GHDJ_452_MONOMER, MetaCyc_GHDJ_454_MONOMER, Cfla_1486, Cfla_1926, MetaCyc_GHDJ_1958_MONOMER, MetaCyc_GHDJ_1510_MONOMER, Cfla_1270, Cfla_1845, Cfla_1846, MetaCyc_GHDJ_1047_MONOMER, MetaCyc_GHDJ_1877_MONOMER, MetaCyc_GHDJ_1876_MONOMER, Cfla_1842, MetaCyc_GHDJ_1873_MONOMER, Cfla_1843, MetaCyc_GHDJ_1874_MONOMER, Cfla_2095, MetaCyc_GHDJ_2129_MONOMER, Cfla_2976, MetaCyc_GHDJ_3026_MONOMER, Cfla_0035, Cfla_1518, Cfla_1851, Cfla_2626, Cfla_2666, Cfla_2667, Cfla_1461, Cfla_0147, Cfla_1664, MetaCyc_GHDJ_1691_MONOMER, Cfla_0482, Cfla_1841, MetaCyc_GHDJ_486_MONOMER, MetaCyc_GHDJ_1872_MONOMER, Cfla_0431, Cfla_2538, MetaCyc_GHDJ_435_MONOMER, MetaCyc_GHDJ_3643_MONOMER, Cfla_1631, Cfla_1432, MetaCyc_GHDJ_1456_MONOMER, MetaCyc_GHDJ_1485_MONOMER, Cfla_1024, MetaCyc_GHDJ_1037_MONOMER, Cfla_3650, Cfla_3717, MetaCyc_GHDJ_3704_MONOMER, MetaCyc_GHDJ_3771_MONOMER, Cfla_2768, MetaCyc_GHDJ_150_MONOMER, Cfla_0002, Cfla_0576, Cfla_1606, Cfla_1969, Cfla_2071, Cfla_2228, Cfla_3029, Cfla_3125, Cfla_1703, Cfla_0902, Cfla_1327, MetaCyc_GHDJ_1730_MONOMER, Cfla_0575, Cfla_1697, MetaCyc_GHDJ_1724_MONOMER, Cfla_1031, Cfla_1025, MetaCyc_GHDJ_1038_MONOMER, Cfla_1527, MetaCyc_GHDJ_1551_MONOMER, MetaCyc_GHDJ_582_MONOMER, Cfla_1847, MetaCyc_GHDJ_1878_MONOMER, Cfla_2595, MetaCyc_GHDJ_1455_MONOMER

Subsystem: Pyrimidine metabolism